One subsystem of NM10 (wtscott31/megasphaera-mjr8396c-gem), a genome-scale metabolic model of an organism or community that the file does not name: 8 reactions and 3 genes.

1. 5-Methyltetrahydrofolate:L-homocysteine S-methyltransferase, EC 2.1.1.13
   Homocysteine + 5-Methyltetrahydrofolate -> L-Methionine + Tetrahydrofolate  (cytosol)
   Genes: APHY01000043_1_15
   KEGG R00946; MetaNetX MNXR101481

2. Formate:tetrahydrofolate ligase (ADP-forming), EC 6.3.4.3
   ATP + Formate + Tetrahydrofolate -> ADP + Phosphate + 10-Formyltetrahydrofolate  (cytosol)
   Genes: APHY01000043_1_2
   KEGG R00943; MetaNetX MNXR99672

3. 5,10-Methenyltetrahydrofolate 5-hydrolase(decyclizing), EC 3.5.4.9
   H2O + 5-10-Methenyltetrahydrofolate <-> H+ + 10-Formyltetrahydrofolate  (cytosol)
   Genes: APHY01000020_1_5
   KEGG R01655; MetaNetX MNXR101748

4. 5,10-Methylenetetrahydrofolate:glycine hydroxymethyltransferase, EC 2.1.2.1
   H2O + Glycine + 5-10-Methylenetetrahydrofolate <-> L-Serine + Tetrahydrofolate  (cytosol)
   KEGG R00945; MetaNetX MNXR100142

5. 5,10-methylenetetrahydromethanopterin:glycine hydroxymethyltransferase, EC 2.1.2.1
   L-Serine + H4MPT -> H2O + Glycine + 5,10-Methylenetetrahydromethanopterin  (cytosol) Closed in the default model.

6. glycine synthase, EC 1.8.1.4
   NAD + Glycine + Tetrahydrofolate -> CO2 + NH3 + NADH + 5-10-Methylenetetrahydrofolate  (cytosol)
   KEGG R01221; MetaNetX MNXR100330

7. 5,10-methylenetetrahydrofolate:NADP+ oxidoreductase, EC 1.5.1.5
   NADP + 5-10-Methylenetetrahydrofolate <-> NADPH + 5-10-Methenyltetrahydrofolate  (cytosol)
   Genes: APHY01000020_1_5
   KEGG R01220; MetaNetX MNXR101749

8. 5-methyltetrahydropteroyltri-L-glutamate:L-selenohomocysteine Se-methyltransferase, EC 2.1.1.13
   5-Methyltetrahydropteroyltri-L-glutamate + Selenohomocysteine <-> Tetrahydropteroyltri-L-glutamate + Selenomethionine  (cytosol)
   Genes: APHY01000043_1_15

Subsystem: folate transformations I